Pathway: C5-Branched dibasic acid metabolism - Colwellia sp. MT41
KEGG pathway com00660
Organism: Colwellia sp. MT41 (Prokaryotes > Bacteria > other Gammaproteobacteria > Colwellia)
Derived from the reference map by orthology, which does not show that the pathway is active here.
Class: Metabolism > Carbohydrate metabolism

[Isoleucine biosynthesis, pyruvate => 2-oxobutanoate (module M00535, partly present)]
Step 1: Pyruvate => (R)-2-Methylmalate. Reaction R07399. No gene is listed for this step.
Step 2: (R)-2-Methylmalate <=> 2-Methylmaleate. (R)-2-Methylmalate <=> 2-Methylmaleate + H2O (R03896, EC 4.2.1.35). Catalysed by 3-isopropylmalate/(R)-2-methylmalate dehydratase large subunit: CMT41_14485; 3-isopropylmalate/(R)-2-methylmalate dehydratase small subunit: leuD (CMT41_14490).
Step 3: 2-Methylmaleate <=> D-erythro-3-Methylmalate. 2-Methylmaleate + H2O <=> D-erythro-3-Methylmalate (R03898, EC 4.2.1.35). Catalysed by 3-isopropylmalate/(R)-2-methylmalate dehydratase large subunit: CMT41_14485; 3-isopropylmalate/(R)-2-methylmalate dehydratase small subunit: leuD.
Step 4: D-erythro-3-Methylmalate <=> 2-Oxobutanoate. 2-Oxobutanoate + CO2 + NADH + H+ <=> D-erythro-3-Methylmalate + NAD+ (R00994, EC 1.1.1.85). Catalysed by 3-isopropylmalate dehydrogenase: CMT41_14480.

[Further reactions]
Pyruvate => (S)-2-Acetolactate. (S)-2-Acetolactate + CO2 <=> 2 Pyruvate (R00226, EC 2.2.1.6). Catalysed by acetolactate synthase I/II/III large subunit: CMT41_06595, CMT41_17345; acetolactate synthase I/III small subunit: ilvH (CMT41_06590); acetolactate synthase II small subunit: CMT41_17350.
Itaconate <=> Itaconyl-CoA. ATP + Itaconate + CoA <=> ADP + Orthophosphate + Itaconyl-CoA (R02404, EC 6.2.1.5). Catalysed by succinyl-CoA synthetase alpha subunit: CMT41_10070; succinyl-CoA synthetase beta subunit: sucC (CMT41_10075).
